Btheta_base (Unsaif/metabolic_modelling_advancements): Glycerophospholipid metabolism
Organism: an organism or community that the file does not name
112 reactions and 15 genes.
The model file names no subsystems; reactions are grouped by the subsystem or pathway that their identifiers have in BiGG, VMH, KEGG or MetaCyc, so a group may be only a fragment of its pathway.

1. 2-acyl-glycerophospho-glycerol acyltransferase (n-C14:0)
   2-Acyl-sn-glycero-3-phosphoglycerol (n-C14:0) + ATP + Tetradecanoate (n-C14:0) -> AMP + Phosphatidylglycerol (ditetradecanoyl, n-C14:0) + Diphosphate  (cytosol)
   Genes: NP_809597.1

2. Diacylglycerol kinase (n-C12:0)
   1,2-Diacyl-sn-glycerol (didodecanoyl, n-C12:0) + ATP -> ADP + H+ + 1,2-didodecanoyl-sn-glycerol 3-phosphate  (cytosol)

3. CDP-diacylglycerol synthetase (n-C12:0), EC 2.7.7.41
   CTP + H+ + 1,2-didodecanoyl-sn-glycerol 3-phosphate -> CDP-1,2-didodecanoylglycerol + Diphosphate  (cytosol)
   Genes: NP_812859.1 or NP_813374.1

4. Phosphatidylglycerol synthase (n-C12:0), EC 2.7.8.5
   CDP-1,2-didodecanoylglycerol + Glycerol 3-phosphate -> CMP + H+ + Phosphatidylglycerophosphate (didodecanoyl, n-C12:0)  (cytosol)

5. Phosphatidylglycerol phosphate phosphatase (n-C14:0), EC 3.1.3.27
   H2O + Phosphatidylglycerophosphate (didodecanoyl, n-C12:0) -> Phosphatidylglycerol (didodecanoyl, n-C12:0) + Phosphate  (cytosol)
   Genes: NP_810438.1

6. Phosphatidylserine syntase (n-C12:0), EC 2.7.8.8
   CDP-1,2-didodecanoylglycerol + L-Serine -> CMP + H+ + Phosphatidylserine (didodecanoyl, n-C12:0)  (cytosol)
   Genes: NP_811145.1

7. Phosphatidylserine decarboxylase (n-C12:0), EC 4.1.1.65
   H+ + Phosphatidylserine (didodecanoyl, n-C12:0) -> CO2 + Phosphatidylethanolamine (didodecanoyl, n-C12:0)  (cytosol)
   Genes: NP_811144.1

8. Diacylglycerol kinase (n-C14:0)
   1,2-Diacyl-sn-glycerol (ditetradecanoyl, n-C14:0) + ATP -> ADP + H+ + 1,2-ditetradecanoyl-sn-glycerol 3-phosphate  (cytosol)

9. CDP-diacylglycerol synthetase (n-C14:0), EC 2.7.7.41
   CTP + H+ + 1,2-ditetradecanoyl-sn-glycerol 3-phosphate -> CDP-1,2-ditetradecanoylglycerol + Diphosphate  (cytosol)
   Genes: NP_812859.1 or NP_813374.1

10. Phosphatidylglycerol synthase (n-C14:0)
   CDP-1,2-ditetradecanoylglycerol + Glycerol 3-phosphate -> CMP + H+ + Phosphatidylglycerophosphate (ditetradecanoyl, n-C14:0)  (cytosol)

11. Phosphatidylserine syntase (n-C14:0)
   CDP-1,2-ditetradecanoylglycerol + L-Serine -> CMP + H+ + Phosphatidylserine (ditetradecanoyl, n-C14:0)  (cytosol)
   Genes: NP_811145.1

12. Phosphatidylserine decarboxylase (n-C14:0)
   H+ + Phosphatidylserine (ditetradecanoyl, n-C14:0) -> CO2 + Phosphatidylethanolamine (ditetradecanoyl, n-C14:0)  (cytosol)
   Genes: NP_811144.1

13. Diacylglycerol kinase (n-C14:1)
   1,2-Diacyl-sn-glycerol (ditetradec-7-enoyl, n-C14:1) + ATP -> ADP + H+ + 1,2-ditetradec-7-enoyl-sn-glycerol 3-phosphate  (cytosol)

14. CDP-diacylglycerol synthetase (n-C14:1), EC 2.7.7.41
   CTP + H+ + 1,2-ditetradec-7-enoyl-sn-glycerol 3-phosphate -> CDP-1,2-ditetradec-7-enoylglycerol + Diphosphate  (cytosol)
   Genes: NP_813374.1

15. Phosphatidylglycerol synthase (n-C14:1)
   CDP-1,2-ditetradec-7-enoylglycerol + Glycerol 3-phosphate -> CMP + H+ + Phosphatidylglycerophosphate (ditetradec-7-enoyl, n-C14:1)  (cytosol)

16. Phosphatidylglycerol phosphate phosphatase (n-C14:1)
   H2O + Phosphatidylglycerophosphate (ditetradec-7-enoyl, n-C14:1) -> Phosphatidylglycerol (ditetradec-7-enoyl, n-C14:1) + Phosphate  (cytosol)
   Genes: NP_810438.1

17. Phosphatidylserine syntase (n-C14:1)
   CDP-1,2-ditetradec-7-enoylglycerol + L-Serine -> CMP + H+ + Phosphatidylserine (ditetradec-7-enoyl, n-C14:1)  (cytosol)
   Genes: NP_811145.1

18. Phosphatidylserine decarboxylase (n-C14:1)
   H+ + Phosphatidylserine (ditetradec-7-enoyl, n-C14:1) -> CO2 + Phosphatidylethanolamine (ditetradec-7-enoyl, n-C14:1)  (cytosol)
   Genes: NP_811144.1

19. Diacylglycerol kinase (n-C16:1)
   1,2-Diacyl-sn-glycerol (dihexadec-9-enoyl, n-C16:1) + ATP -> ADP + H+ + 1,2-dihexadec-9-enoyl-sn-glycerol 3-phosphate  (cytosol)

20. CDP-diacylglycerol synthetase (n-C16:1), EC 2.7.7.41
   CTP + H+ + 1,2-dihexadec-9-enoyl-sn-glycerol 3-phosphate -> CDP-1,2-dihexadec-9-enoylglycerol + Diphosphate  (cytosol)
   Genes: NP_812859.1 or NP_813374.1

21. Phosphatidylglycerol synthase (n-C16:1), EC 2.7.8.5
   CDP-1,2-dihexadec-9-enoylglycerol + Glycerol 3-phosphate -> CMP + H+ + Phosphatidylglycerophosphate (dihexadec-9-enoyl, n-C16:1)  (cytosol)

22. Phosphatidylserine syntase (n-C16:1), EC 2.7.8.8
   CDP-1,2-dihexadec-9-enoylglycerol + L-Serine -> CMP + H+ + Phosphatidylserine (dihexadec-9-enoyl, n-C16:1)  (cytosol)
   Genes: NP_811145.1

23. Phosphatidylserine decarboxylase (n-C16:1), EC 4.1.1.65
   H+ + Phosphatidylserine (dihexadec-9-enoyl, n-C16:1) -> CO2 + Phosphatidylethanolamine (dihexadec-9enoyl, n-C16:1)  (cytosol)
   Genes: NP_811144.1

24. Diacylglycerol kinase (n-C18:0)
   1,2-Diacyl-sn-glycerol (dioctadecanoyl, n-C18:0) + ATP -> ADP + H+ + 1,2-dioctadecanoyl-sn-glycerol 3-phosphate  (cytosol)

25. CDP-diacylglycerol synthetase (n-C18:0), EC 2.7.7.41
   CTP + H+ + 1,2-dioctadecanoyl-sn-glycerol 3-phosphate -> CDP-1,2-dioctadecanoylglycerol + Diphosphate  (cytosol)
   Genes: NP_812859.1 or NP_813374.1

26. Phosphatidylglycerol synthase (n-C18:0), EC 2.7.8.5
   CDP-1,2-dioctadecanoylglycerol + Glycerol 3-phosphate -> CMP + H+ + Phosphatidylglycerophosphate (dioctadecanoyl, n-C18:0)  (cytosol)

27. Phosphatidylglycerol phosphate phosphatase (n-C18:0), EC 3.1.3.27
   H2O + Phosphatidylglycerophosphate (dioctadecanoyl, n-C18:0) -> Phosphatidylglycerol (dioctadecanoyl, n-C18:0) + Phosphate  (cytosol)
   Genes: NP_810438.1

28. Phosphatidylserine syntase (n-C18:0), EC 2.7.8.8
   CDP-1,2-dioctadecanoylglycerol + L-Serine -> CMP + H+ + Phosphatidylserine (dioctadecanoyl, n-C18:0)  (cytosol)
   Genes: NP_811145.1

29. Phosphatidylserine decarboxylase (n-C18:0), EC 4.1.1.65
   H+ + Phosphatidylserine (dioctadecanoyl, n-C18:0) -> CO2 + Phosphatidylethanolamine (dioctadecanoyl, n-C18:0)  (cytosol)
   Genes: NP_811144.1

30. Diacylglycerol kinase (n-C18:1)
   1,2-Diacyl-sn-glycerol (dioctadec-11-enoyl, n-C18:1) + ATP -> ADP + H+ + 1,2-dioctadec-11-enoyl-sn-glycerol 3-phosphate  (cytosol)

31. CDP-diacylglycerol synthetase (n-C18:1), EC 2.7.7.41
   CTP + H+ + 1,2-dioctadec-11-enoyl-sn-glycerol 3-phosphate -> CDP-1,2-dioctadec-11-enoylglycerol + Diphosphate  (cytosol)
   Genes: NP_812859.1 or NP_813374.1

32. Phosphatidylglycerol synthase (n-C18:1), EC 2.7.8.5
   CDP-1,2-dioctadec-11-enoylglycerol + Glycerol 3-phosphate -> CMP + H+ + Phosphatidylglycerophosphate (dioctadec-11-enoyl, n-C18:1)  (cytosol)

33. Phosphatidylglycerol phosphate phosphatase (n-C18:1), EC 3.1.3.27
   H2O + Phosphatidylglycerophosphate (dioctadec-11-enoyl, n-C18:1) -> Phosphatidylglycerol (dioctadec-11-enoyl, n-C18:1) + Phosphate  (cytosol)
   Genes: NP_810438.1

34. Phosphatidylserine syntase (n-C18:1), EC 2.7.8.8
   CDP-1,2-dioctadec-11-enoylglycerol + L-Serine -> CMP + H+ + Phosphatidylserine (dioctadec-11-enoyl, n-C18:1)  (cytosol)
   Genes: NP_811145.1

35. Phosphatidylserine decarboxylase (n-C18:1), EC 4.1.1.65
   H+ + Phosphatidylserine (dioctadec-11-enoyl, n-C18:1) -> CO2 + Phosphatidylethanolamine (dioctadec-11-enoyl, n-C18:1)  (cytosol)
   Genes: NP_811144.1

36. Lysophospholipase L2 (2-acylglycerophosphoethanolamine, n-C14:1)
   2-Acyl-sn-glycero-3-phosphoethanolamine (n-C14:1) + H2O -> Sn-Glycero-3-phosphoethanolamine + H+ + Tetradecenoate (n-C14:1)  (cytosol)

37. Glycerophosphodiester phosphodiesterase (Glycerophosphoethanolamine), EC 3.1.4.46
   Sn-Glycero-3-phosphoethanolamine + H2O -> Ethanolamine + Glycerol 3-phosphate + H+  (cytosol)
   Genes: NP_809108.1 or NP_809355.1 or NP_809463.1 or NP_812074.1 or NP_813637.1 or NP_813638.1

38. Glycerol-3-phosphate acyltransferase (C12:0), EC 2.3.1.15
   Dodecanoyl-ACP (n-C12:0ACP) + Glycerol 3-phosphate -> 1-dodecanoyl-sn-glycerol 3-phosphate + Acyl carrier protein  (cytosol)

39. 1-tetradecanoyl-sn-glycerol 3-phosphate O-acyltransferase (n-C12:0), EC 2.3.1.51
   1-dodecanoyl-sn-glycerol 3-phosphate + Dodecanoyl-ACP (n-C12:0ACP) -> Acyl carrier protein + 1,2-didodecanoyl-sn-glycerol 3-phosphate  (cytosol)
   Genes: NP_809156.1 or NP_813373.1

40. Glycerol-3-phosphate acyltransferase (C14:0), EC 2.3.1.15
   Glycerol 3-phosphate + Myristoyl-ACP (n-C14:0ACP) -> 1-tetradecanoyl-sn-glycerol 3-phosphate + Acyl carrier protein  (cytosol)

41. 1-tetradecanoyl-sn-glycerol 3-phosphate O-acyltransferase (n-C14:0), EC 2.3.1.51
   1-tetradecanoyl-sn-glycerol 3-phosphate + Myristoyl-ACP (n-C14:0ACP) -> Acyl carrier protein + 1,2-ditetradecanoyl-sn-glycerol 3-phosphate  (cytosol)
   Genes: NP_809156.1 or NP_813373.1

42. Glycerol-3-phosphate acyltransferase (C14:1), EC 2.3.1.15
   Glycerol 3-phosphate + Cis-tetradec-7-enoyl-[acyl-carrier protein] (n-C14:1) -> 1-tetradec-7-enoyl-sn-glycerol 3-phosphate + Acyl carrier protein  (cytosol)

43. 1-tetradec-7-enoyl-sn-glycerol 3-phosphate O-acyltransferase (n-C14:1), EC 2.3.1.51
   1-tetradec-7-enoyl-sn-glycerol 3-phosphate + Cis-tetradec-7-enoyl-[acyl-carrier protein] (n-C14:1) -> Acyl carrier protein + 1,2-ditetradec-7-enoyl-sn-glycerol 3-phosphate  (cytosol)
   Genes: NP_809156.1

44. Glycerol-3-phosphate acyltransferase (C16:0), EC 2.3.1.15
   Glycerol 3-phosphate + Palmitoyl-ACP (n-C16:0ACP) -> 1-hexadecanoyl-sn-glycerol 3-phosphate + Acyl carrier protein  (cytosol)

45. 1-hexadecanoyl-sn-glycerol 3-phosphate O-acyltransferase (n-C16:0), EC 2.3.1.51
   1-hexadecanoyl-sn-glycerol 3-phosphate + Palmitoyl-ACP (n-C16:0ACP) -> Acyl carrier protein + 1,2-dihexadecanoyl-sn-glycerol 3-phosphate  (cytosol)
   Genes: NP_809156.1 or NP_813373.1

46. CDP-diacylglycerol synthetase (n-C16:0), EC 2.7.7.41
   CTP + H+ + 1,2-dihexadecanoyl-sn-glycerol 3-phosphate -> CDP-1,2-dihexadecanoylglycerol + Diphosphate  (cytosol)
   Genes: NP_812859.1 or NP_813374.1

47. Phosphatidylglycerol synthase (n-C16:0), EC 2.7.8.5
   CDP-1,2-dihexadecanoylglycerol + Glycerol 3-phosphate -> CMP + H+ + Phosphatidylglycerophosphate (dihexadecanoyl, n-C16:0)  (cytosol)

48. Phosphatidylglycerol phosphate phosphatase (n-C16:0), EC 3.1.3.27
   H2O + Phosphatidylglycerophosphate (dihexadecanoyl, n-C16:0) -> Phosphatidylglycerol (dihexadecanoyl, n-C16:0) + Phosphate  (cytosol)
   Genes: NP_810438.1

49. Phosphatidylserine syntase (n-C16:0), EC 2.7.8.8
   CDP-1,2-dihexadecanoylglycerol + L-Serine -> CMP + H+ + Phosphatidylserine (dihexadecanoyl, n-C16:0)  (cytosol)
   Genes: NP_811145.1

50. Phosphatidylserine decarboxylase (n-C16:0), EC 4.1.1.65
   H+ + Phosphatidylserine (dihexadecanoyl, n-C16:0) -> CO2 + Phosphatidylethanolamine (dihexadecanoyl, n-C16:0)  (cytosol)
   Genes: NP_811144.1

51. Glycerol-3-phosphate acyltransferase (C16:1), EC 2.3.1.15
   Glycerol 3-phosphate + Cis-hexadec-9-enoyl-[acyl-carrier protein] (n-C16:1) -> 1-hexadec-9-enoyl-sn-glycerol 3-phosphate + Acyl carrier protein  (cytosol)

52. 1-hexadec-7-enoyl-sn-glycerol 3-phosphate O-acyltransferase (n-C16:1), EC 2.3.1.51
   1-hexadec-9-enoyl-sn-glycerol 3-phosphate + Cis-hexadec-9-enoyl-[acyl-carrier protein] (n-C16:1) -> Acyl carrier protein + 1,2-dihexadec-9-enoyl-sn-glycerol 3-phosphate  (cytosol)
   Genes: NP_809156.1 or NP_813373.1

53. Glycerol-3-phosphate acyltransferase (C18:0), EC 2.3.1.15
   Glycerol 3-phosphate + Octadecanoyl-ACP (n-C18:0ACP) -> 1-octadecanoyl-sn-glycerol 3-phosphate + Acyl carrier protein  (cytosol)

54. 1-octadecanoyl-sn-glycerol 3-phosphate O-acyltransferase (n-C18:0), EC 2.3.1.51
   1-octadecanoyl-sn-glycerol 3-phosphate + Octadecanoyl-ACP (n-C18:0ACP) -> Acyl carrier protein + 1,2-dioctadecanoyl-sn-glycerol 3-phosphate  (cytosol)
   Genes: NP_809156.1 or NP_813373.1

55. Glycerol-3-phosphate acyltransferase (C18:1), EC 2.3.1.15
   Glycerol 3-phosphate + Cis-octadec-11-enoyl-[acyl-carrier protein] (n-C18:1) -> 1-octadec-11-enoyl-sn-glycerol 3-phosphate + Acyl carrier protein  (cytosol)

56. 1-octadec-7-enoyl-sn-glycerol 3-phosphate O-acyltransferase (n-C18:1), EC 2.3.1.51
   1-octadec-11-enoyl-sn-glycerol 3-phosphate + Cis-octadec-11-enoyl-[acyl-carrier protein] (n-C18:1) -> Acyl carrier protein + 1,2-dioctadec-11-enoyl-sn-glycerol 3-phosphate  (cytosol)
   Genes: NP_809156.1 or NP_813373.1

57. Glycerol-3-phosphate dehydrogenase (NAD), EC 1.1.1.94
   Glycerol 3-phosphate + NAD+ <-> Dihydroxyacetone phosphate + H+ + NADH  (cytosol)
   Genes: NP_811036.1

58. 2-acyl-glycerophospho-ethanolamine acyltransferase (n-C14:1)
   2-Acyl-sn-glycero-3-phosphoethanolamine (n-C14:1) + ATP + Tetradecenoate (n-C14:1) -> AMP + Phosphatidylethanolamine (ditetradec-7-enoyl, n-C14:1) + Diphosphate  (cytosol)
   Genes: NP_809597.1

59. 2-acyl-glycerophospho-glycerol acyltransferase (n-C14:1)
   2-Acyl-sn-glycero-3-phosphoglycerol (n-C14:1) + ATP + Tetradecenoate (n-C14:1) -> AMP + Phosphatidylglycerol (ditetradec-7-enoyl, n-C14:1) + Diphosphate  (cytosol)
   Genes: NP_809597.1

60. Lysophospholipase L2 (2-acylglycerophosphoethanolamine, n-C18:0), EC 3.1.1.5
   2-Acyl-sn-glycero-3-phosphoethanolamine (n-C18:0) + H2O -> Sn-Glycero-3-phosphoethanolamine + H+ + Octadecanoate (n-C18:0)  (cytosol)

61. 2-acyl-glycerophospho-ethanolamine acyltransferase (n-C18:0), EC 2.3.1.40
   2-Acyl-sn-glycero-3-phosphoethanolamine (n-C18:0) + ATP + Octadecanoate (n-C18:0) -> AMP + Phosphatidylethanolamine (dioctadecanoyl, n-C18:0) + Diphosphate  (cytosol)
   Genes: NP_809597.1

62. Lysophospholipase L2 (2-acylglycerophosphoglycerol, n-C12:0)
   2-Acyl-sn-glycero-3-phosphoglycerol (n-C12:0) + H2O -> Dodecanoate (n-C12:0) + Glycerophosphoglycerol + H+  (cytosol)

63. 2-acyl-glycerophospho-glycerol acyltransferase (n-C12:0)
   2-Acyl-sn-glycero-3-phosphoglycerol (n-C12:0) + ATP + Dodecanoate (n-C12:0) -> AMP + Phosphatidylglycerol (didodecanoyl, n-C12:0) + Diphosphate  (cytosol)
   Genes: NP_809597.1

64. Glycerophosphodiester phosphodiesterase (Glycerophosphoglycerol), EC 3.1.4.46
   Glycerophosphoglycerol + H2O -> Glycerol + Glycerol 3-phosphate + H+  (cytosol)
   Genes: NP_809108.1 or NP_809355.1 or NP_809463.1 or NP_812074.1 or NP_813637.1 or NP_813638.1

65. Lysophospholipase L2 (2-acylglycerophosphoglycerol, n-C14:1)
   2-Acyl-sn-glycero-3-phosphoglycerol (n-C14:1) + H2O -> Glycerophosphoglycerol + H+ + Tetradecenoate (n-C14:1)  (cytosol)

66. Lysophospholipase L2 (2-acylglycerophosphoglycerol, n-C16:0)
   2-Acyl-sn-glycero-3-phosphoglycerol (n-C16:0) + H2O -> Glycerophosphoglycerol + H+ + Hexadecanoate (n-C16:0)  (cytosol)

67. 2-acyl-glycerophospho-ethanolamine acyltransferase (n-C16:0), EC 2.3.1.40
   2-Acyl-sn-glycero-3-phosphoethanolamine (n-C16:0) + ATP + Hexadecanoate (n-C16:0) -> AMP + Phosphatidylethanolamine (dihexadecanoyl, n-C16:0) + Diphosphate  (cytosol)
   Genes: NP_809597.1

68. 2-acyl-glycerophospho-glycerol acyltransferase (n-C16:0)
   2-Acyl-sn-glycero-3-phosphoglycerol (n-C16:0) + ATP + Hexadecanoate (n-C16:0) -> AMP + Phosphatidylglycerol (dihexadecanoyl, n-C16:0) + Diphosphate  (cytosol)
   Genes: NP_809597.1

69. Lysophospholipase L2 (2-acylglycerophosphoglycerol, n-C16:1)
   2-Acyl-sn-glycero-3-phosphoglycerol (n-C16:1) + H2O -> Glycerophosphoglycerol + H+ + Hexadecenoate (n-C16:1)  (cytosol)

70. 2-acyl-glycerophospho-glycerol acyltransferase (n-C16:1)
   2-Acyl-sn-glycero-3-phosphoglycerol (n-C16:1) + ATP + Hexadecenoate (n-C16:1) -> AMP + Phosphatidylglycerol (dihexadec-9-enoyl, n-C16:1) + Diphosphate  (cytosol)
   Genes: NP_809597.1

71. Lysophospholipase L2 (2-acylglycerophosphoglycerol, n-C18:1)
   2-Acyl-sn-glycero-3-phosphoglycerol (n-C18:1) + H2O -> Glycerophosphoglycerol + H+ + Octadecenoate (n-C18:1)  (cytosol)

72. 2-acyl-glycerophospho-glycerol acyltransferase (n-C18:1)
   2-Acyl-sn-glycero-3-phosphoglycerol (n-C18:1) + ATP + Octadecenoate (n-C18:1) -> AMP + Phosphatidylglycerol (dioctadec-11-enoyl, n-C18:1) + Diphosphate  (cytosol)
   Genes: NP_809597.1

73. Phosphatidate phosphatase (periplasmic, n-C12:0)
   H2O + 1,2-didodecanoyl-sn-glycerol 3-phosphate -> 1,2-Diacyl-sn-glycerol (didodecanoyl, n-C12:0) + Phosphate  (periplasm)

74. Phosphatidate phosphatase (periplasmic, n-C14:0)
   H2O + 1,2-ditetradecanoyl-sn-glycerol 3-phosphate -> 1,2-Diacyl-sn-glycerol (ditetradecanoyl, n-C14:0) + Phosphate  (periplasm)

75. Phosphatidylglycerol phosphate phosphatase (periplasm, n-C14:0), EC 3.1.3.27
   H2O + Phosphatidylglycerophosphate (didodecanoyl, n-C12:0) -> Phosphatidylglycerol (didodecanoyl, n-C12:0) + Phosphate  (periplasm)
   Genes: NP_810438.1

76. Phospholipase A1 (phosphatidylglycerol, n-C12:0) (periplasm)
   H2O + Phosphatidylglycerol (didodecanoyl, n-C12:0) -> 2-Acyl-sn-glycero-3-phosphoglycerol (n-C12:0) + Dodecanoate (n-C12:0) + H+  (periplasm)

77. Phosphatidylglycerol phosphate phosphatase (periplasm, n-C14:0)
   H2O + Phosphatidylglycerophosphate (ditetradecanoyl, n-C14:0) -> Phosphatidylglycerol (ditetradecanoyl, n-C14:0) + Phosphate  (periplasm)
   Genes: NP_810438.1

78. Phospholipase A1 (phosphatidylglycerol, n-C14:0) (periplasm)
   H2O + Phosphatidylglycerol (ditetradecanoyl, n-C14:0) -> 2-Acyl-sn-glycero-3-phosphoglycerol (n-C14:0) + H+ + Tetradecanoate (n-C14:0)  (periplasm)

79. Phospholipase A2 (phosphatidylglycerol, n-C14:0) (periplasm)
   H2O + Phosphatidylglycerol (ditetradecanoyl, n-C14:0) -> 1-Acyl-sn-glycero-3-phosphoglycerol (n-C14:0) + H+ + Tetradecanoate (n-C14:0)  (periplasm)

80. Lysophospholipase L1 (2-acylglycerophosphoglycerol, n-C14:0) (periplasm)
   1-Acyl-sn-glycero-3-phosphoglycerol (n-C14:0) + H2O -> Glycerophosphoglycerol + H+ + Tetradecanoate (n-C14:0)  (periplasm)

81. Phosphatidylglycerol phosphate phosphatase (periplasm, n-C14:1)
   H2O + Phosphatidylglycerophosphate (ditetradec-7-enoyl, n-C14:1) -> Phosphatidylglycerol (ditetradec-7-enoyl, n-C14:1) + Phosphate  (periplasm)
   Genes: NP_810438.1

82. Cardiolipin synthase (periplasmic, n-C14:1)
   2 Phosphatidylglycerol (ditetradec-7-enoyl, n-C14:1) <-> Cardiolipin (tetratetradec-7-enoyl, n-C14:1) + Glycerol  (periplasm)

83. Cardiolipin hydrolase (periplasm, n-C14:1)
   Cardiolipin (tetratetradec-7-enoyl, n-C14:1) + H2O -> H+ + 1,2-ditetradec-7-enoyl-sn-glycerol 3-phosphate + Phosphatidylglycerol (ditetradec-7-enoyl, n-C14:1)  (periplasm)

84. Phosphatidate phosphatase (periplasmic, n-C14:1)
   H2O + 1,2-ditetradec-7-enoyl-sn-glycerol 3-phosphate -> 1,2-Diacyl-sn-glycerol (ditetradec-7-enoyl, n-C14:1) + Phosphate  (periplasm)

85. Phospholipase A1 (phosphatidylglycerol, n-C14:1) (periplasm)
   H2O + Phosphatidylglycerol (ditetradec-7-enoyl, n-C14:1) -> 2-Acyl-sn-glycero-3-phosphoglycerol (n-C14:1) + H+ + Tetradecenoate (n-C14:1)  (periplasm)

86. Cardiolipin synthase (periplasmic, n-C16:1)
   2 Phosphatidylglycerol (dihexadec-9-enoyl, n-C16:1) <-> Cardiolipin (tetrahexadec-9-enoyl, n-C16:1) + Glycerol  (periplasm)

87. Cardiolipin hydrolase (periplasm, n-C16:1)
   Cardiolipin (tetrahexadec-9-enoyl, n-C16:1) + H2O -> H+ + 1,2-dihexadec-9-enoyl-sn-glycerol 3-phosphate + Phosphatidylglycerol (dihexadec-9-enoyl, n-C16:1)  (periplasm)

88. Phosphatidate phosphatase (periplasmic, n-C16:1)
   H2O + 1,2-dihexadec-9-enoyl-sn-glycerol 3-phosphate -> 1,2-Diacyl-sn-glycerol (dihexadec-9-enoyl, n-C16:1) + Phosphate  (periplasm)

89. Phospholipase A1 (phosphatidylglycerol, n-C16:1) (periplasm)
   H2O + Phosphatidylglycerol (dihexadec-9-enoyl, n-C16:1) -> 2-Acyl-sn-glycero-3-phosphoglycerol (n-C16:1) + H+ + Hexadecenoate (n-C16:1)  (periplasm)

90. Cardiolipin synthase (periplasmic, n-C18:0)
   2 Phosphatidylglycerol (dioctadecanoyl, n-C18:0) <-> Cardiolipin (tetraoctadecanoyl, n-C18:0) + Glycerol  (periplasm)

91. Cardiolipin hydrolase (periplasm, n-C18:0)
   Cardiolipin (tetraoctadecanoyl, n-C18:0) + H2O -> H+ + 1,2-dioctadecanoyl-sn-glycerol 3-phosphate + Phosphatidylglycerol (dioctadecanoyl, n-C18:0)  (periplasm)

92. Phosphatidate phosphatase (periplasmic, n-C18:0)
   H2O + 1,2-dioctadecanoyl-sn-glycerol 3-phosphate -> 1,2-Diacyl-sn-glycerol (dioctadecanoyl, n-C18:0) + Phosphate  (periplasm)

93. Phospholipase A2 (phosphatidylglycerol, n-C18:0) (periplasm)
   H2O + Phosphatidylglycerol (dioctadecanoyl, n-C18:0) -> 1-Acyl-sn-glycero-3-phosphoglycerol (n-C18:0) + H+ + Octadecanoate (n-C18:0)  (periplasm)

94. Lysophospholipase L1 (2-acylglycerophosphoglycerol, n-C18:0) (periplasm)
   1-Acyl-sn-glycero-3-phosphoglycerol (n-C18:0) + H2O -> Glycerophosphoglycerol + H+ + Octadecanoate (n-C18:0)  (periplasm)

95. Cardiolipin synthase (periplasmic, n-C18:1)
   2 Phosphatidylglycerol (dioctadec-11-enoyl, n-C18:1) <-> Cardiolipin (tetraoctadec-11-enoyl, n-C18:1) + Glycerol  (periplasm)

96. Cardiolipin hydrolase (periplasm, n-C18:1)
   Cardiolipin (tetraoctadec-11-enoyl, n-C18:1) + H2O -> H+ + 1,2-dioctadec-11-enoyl-sn-glycerol 3-phosphate + Phosphatidylglycerol (dioctadec-11-enoyl, n-C18:1)  (periplasm)

97. Phosphatidate phosphatase (periplasmic, n-C18:1)
   H2O + 1,2-dioctadec-11-enoyl-sn-glycerol 3-phosphate -> 1,2-Diacyl-sn-glycerol (dioctadec-11-enoyl, n-C18:1) + Phosphate  (periplasm)

98. Phospholipase A1 (phosphatidylglycerol, n-C18:1) (periplasm)
   H2O + Phosphatidylglycerol (dioctadec-11-enoyl, n-C18:1) -> 2-Acyl-sn-glycero-3-phosphoglycerol (n-C18:1) + H+ + Octadecenoate (n-C18:1)  (periplasm)

99. Phosphatidylglycerol phosphate phosphatase (periplasm, n-C16:0), EC 3.1.3.27
   H2O + Phosphatidylglycerophosphate (dihexadecanoyl, n-C16:0) -> Phosphatidylglycerol (dihexadecanoyl, n-C16:0) + Phosphate  (periplasm)
   Genes: NP_810438.1

100. Phospholipase A1 (phosphatidylglycerol, n-C16:0) (periplasm)
   H2O + Phosphatidylglycerol (dihexadecanoyl, n-C16:0) -> 2-Acyl-sn-glycero-3-phosphoglycerol (n-C16:0) + H+ + Hexadecanoate (n-C16:0)  (periplasm)

101. Phosphatidylglycerol phosphate phosphatase (periplasm, n-C16:1), EC 3.1.3.27
   H2O + Phosphatidylglycerophosphate (dihexadec-9-enoyl, n-C16:1) -> Phosphatidylglycerol (dihexadec-9-enoyl, n-C16:1) + Phosphate  (periplasm)
   Genes: NP_810438.1

102. Phosphatidylglycerol phosphate phosphatase (periplasm, n-C18:0), EC 3.1.3.27
   H2O + Phosphatidylglycerophosphate (dioctadecanoyl, n-C18:0) -> Phosphatidylglycerol (dioctadecanoyl, n-C18:0) + Phosphate  (periplasm)
   Genes: NP_810438.1

103. Phosphatidylglycerol phosphate phosphatase (periplasm, n-C18:1), EC 3.1.3.27
   H2O + Phosphatidylglycerophosphate (dioctadec-11-enoyl, n-C18:1) -> Phosphatidylglycerol (dioctadec-11-enoyl, n-C18:1) + Phosphate  (periplasm)
   Genes: NP_810438.1

104. Phospholipase A1 (phosphatidylethanolamine, n-C14:1) (periplasm)
   H2O + Phosphatidylethanolamine (ditetradec-7-enoyl, n-C14:1) -> 2-Acyl-sn-glycero-3-phosphoethanolamine (n-C14:1) + H+ + Tetradecenoate (n-C14:1)  (periplasm)

105. Phospholipase A1 (phosphatidylethanolamine, n-C18:0) (periplasm), EC 3.1.1.32
   H2O + Phosphatidylethanolamine (dioctadecanoyl, n-C18:0) -> 2-Acyl-sn-glycero-3-phosphoethanolamine (n-C18:0) + H+ + Octadecanoate (n-C18:0)  (periplasm)

106. Phospholipase A2 (phosphatidylethanolamine, n-C12:0) (periplasm)
   H2O + Phosphatidylethanolamine (didodecanoyl, n-C12:0) -> 1-Acyl-sn-glycero-3-phosphoethanolamine (n-C12:0) + Dodecanoate (n-C12:0) + H+  (periplasm)

107. Lysophospholipase L1 (2-acylglycerophosphoethanolamine, n-C12:0) (periplasm)
   1-Acyl-sn-glycero-3-phosphoethanolamine (n-C12:0) + H2O -> Dodecanoate (n-C12:0) + Sn-Glycero-3-phosphoethanolamine + H+  (periplasm)

108. Phospholipase A2 (phosphatidylethanolamine, n-C14:0) (periplasm)
   H2O + Phosphatidylethanolamine (ditetradecanoyl, n-C14:0) -> 1-Acyl-sn-glycero-3-phosphoethanolamine (n-C14:0) + H+ + Tetradecanoate (n-C14:0)  (periplasm)

109. Lysophospholipase L1 (2-acylglycerophosphoethanolamine, n-C14:0) (periplasm)
   1-Acyl-sn-glycero-3-phosphoethanolamine (n-C14:0) + H2O -> Sn-Glycero-3-phosphoethanolamine + H+ + Tetradecanoate (n-C14:0)  (periplasm)

110. Phospholipase A2 (phosphatidylethanolamine, n-C16:0) (periplasm)
   H2O + Phosphatidylethanolamine (dihexadecanoyl, n-C16:0) -> 1-Acyl-sn-glycero-3-phosphoethanolamine (n-C16:0) + H+ + Hexadecanoate (n-C16:0)  (periplasm)

111. Lysophospholipase L1 (2-acylglycerophosphoethanolamine, n-C16:0) (periplasm)
   1-Acyl-sn-glycero-3-phosphoethanolamine (n-C16:0) + H2O -> Sn-Glycero-3-phosphoethanolamine + H+ + Hexadecanoate (n-C16:0)  (periplasm)

112. Sulfite reductase
   5 H+ + 3 NADH + Sulfite -> 3 H2O + Hydrogen sulfide + 3 NAD+  (cytosol)

Genes: NP_809597.1, NP_809156.1, NP_813373.1, NP_812859.1, NP_813374.1, NP_811036.1, NP_809108.1, NP_809355.1, NP_809463.1, NP_812074.1, NP_813637.1, NP_813638.1, NP_810438.1, NP_811144.1, NP_811145.1